Carotenoid biosynthesis - Granulibacter bethesdensis CGDNIH4
KEGG pathway gbs00906
Organism: Granulibacter bethesdensis CGDNIH4 (Prokaryotes > Bacteria > Alphaproteobacteria > Granulibacter)
Genes are placed on KEGG's reference pathway by orthology. The organism may not use every step.
Class: Metabolism > Metabolism of terpenoids and polyketides

Reactions:
* Geranylgeranyl diphosphate => Prephytoene diphosphate. 2 Geranylgeranyl diphosphate <=> Diphosphate + Prephytoene diphosphate (R02065, EC 2.5.1.32). Catalysed by 15-cis-phytoene synthase: GbCGDNIH4_0955.
* Prephytoene diphosphate => 15-cis-Phytoene. Prephytoene diphosphate <=> Diphosphate + 15-cis-Phytoene (R04218, EC 2.5.1.32). Catalysed by 15-cis-phytoene synthase: GbCGDNIH4_0955.
* Prephytoene diphosphate => 15-cis-Phytoene. Prephytoene diphosphate <=> all-trans-Phytoene + Diphosphate (R07270, EC 2.5.1.32). Catalysed by 15-cis-phytoene synthase: GbCGDNIH4_0955.
